Toluene degradation - Shewanella baltica OS678
KEGG pathway sbt00623
Organism: Shewanella baltica OS678 (Prokaryotes > Bacteria > other Gammaproteobacteria > Shewanella)
Projected from a reference pathway through KEGG orthologs, so not all of it need apply to this organism.
Class: Metabolism > Xenobiotics biodegradation and metabolism

Reactions
- 3-Chloro-2-methyldienelactone => 3-Chloro-2-methylmaleylacetate. 3-Chloro-2-methyldienelactone + H2O <=> 3-Chloro-2-methylmaleylacetate (R09220, EC 3.1.1.45). Catalysed by carboxymethylenebutenolidase: Sbal678_1027, Sbal678_3653.
- 2-Chloro-5-methyl-cis-dienelactone => 2-Chloro-5-methylmaleylacetate. 2-Chloro-5-methyl-cis-dienelactone + H2O <=> 2-Chloro-5-methylmaleylacetate (R09222, EC 3.1.1.45). Catalysed by carboxymethylenebutenolidase: Sbal678_1027, Sbal678_3653.
